997873.77 (emmamglass/PATHGENN): Fatty Acid Degradation
Organism: Bacteroides caccae CL03T12C61
5 reactions and 4 genes.
The model file names no subsystems; reactions are grouped by the subsystem or pathway that their identifiers have in BiGG, VMH, KEGG or MetaCyc, so a group may be only a fragment of its pathway.
The model names genes by KEGG entries, such as dml:Dmul_11600. These are probably homologs, not this organism's own genes.

reaction | equation | compartment | EC | gene rule | PMID
rxn31412_c: Butanoyl-CoA:oxygen 2-oxidoreductase | Butyryl-CoA + FAD <-> Crotonyl-CoA + FADH2 | cytosol | 1.3.3.6, 1.3.8.1, 1.3.99.- | dml:Dmul_11600 or ctc:CTC_01387 or laj:A0128_11770 | -
rxn31441_c: Lauroyl-CoA:(acceptor) 2,3-oxidoreductase | (2E)-Dodecenoyl-CoA + FADH2 -> Lauroyl-CoA + FAD | cytosol | 1.3.3.6, 1.3.99.-, 1.3.99.13 | dml:Dmul_11600 or laj:A0128_11770 | -
rxn31439_c: Octanoyl-CoA:oxygen 2-oxidoreductase | (2E)-Octenoyl-CoA + FADH2 -> Octanoyl-CoA + FAD | cytosol | 1.3.3.6, 1.3.99.-, 1.3.99.13 | dml:Dmul_11600 or laj:A0128_11770 | -
rxn31451_c: Decanoyl-CoA:(acceptor) 2,3-oxidoreductase | (2E)-Decenoyl-CoA + FADH2 -> Decanoyl-CoA + FAD | cytosol | 1.3.3.6, 1.3.99.-, 1.3.99.13 | dml:Dmul_11600 or laj:A0128_11770 | -
rxn05871_c: primary_alcohol:NAD+ oxidoreductase | 1-Alcohol + NAD <-> NADH + H+ + RCHO | cytosol | 1.1.1.1, 1.1.1.71 | bfr:BF1290 | -

Genes: dml:Dmul_11600, ctc:CTC_01387, laj:A0128_11770, bfr:BF1290